A KEGG organism pathway
Organism: Corynebacterium diphtheriae 31A (Prokaryotes > Bacteria > Actinomycetota > Corynebacterium)
Derived from the reference map by orthology, which does not show that the pathway is active here.

## Reaction sequence 1 (genes listed for only part of it)
1. Nitrate => Nitrite. Nitrite + Acceptor + H2O <=> Nitrate + Reduced acceptor (R00798, EC 1.7.99.-). Catalysed by nitrate reductase / nitrite oxidoreductase, alpha subunit: narG (CD31A_0502); nitrate reductase / nitrite oxidoreductase, beta subunit: narH (CD31A_0501); nitrate reductase gamma subunit: narI (CD31A_0499).
2. Nitrite => Nitric oxide. Nitric oxide + H2O + Ferricytochrome c <=> Nitrite + Ferrocytochrome c + H+ (R00783, EC 1.7.2.1). Catalysed by nitrite reductase (NO-forming): CD31A_1876. Alternatively: Nitric oxide + H2O + Oxidized azurin <=> Nitrite + Reduced azurin + H+ (R00785, EC 1.7.2.1). Catalysed by nitrite reductase (NO-forming): CD31A_1876.
3. Nitric oxide => Nitrous oxide. 2 Nitric oxide + 2 Ferrocytochrome c + 2 H+ <=> Nitrous oxide + 2 Ferricytochrome c + H2O (R00294, EC 1.7.2.5). Catalysed by nitric oxide reductase subunit B: CD31A_2275.
4. Nitrous oxide => Nitrogen. Reaction R02804. No gene is listed for this step.

## Further reactions
  Nitrate => Nitrite. Nitrate + Hydroquinone <=> Nitrite + Quinone + H2O (R09497, EC 1.7.5.1). Catalysed by nitrate reductase / nitrite oxidoreductase, alpha subunit: narG; nitrate reductase / nitrite oxidoreductase, beta subunit: narH; nitrate reductase gamma subunit: narI.

This pathway is Nitrogen cycle - Corynebacterium diphtheriae 31A.
KEGG pathway cdz01310
Class: Pathway map

This map is essentially the same as map00910 Nitrogen metabolism, but an emphasis here is how chemical compounds are transformed as a biogeochemical cycle and how different microorganisms are involved in specific transformation processes represented by KEGG module M numbers. They include: nitrogen fixation of converting atmospheric nitrogen to ammonia by diazotrophs, such as Rhizobium and Klebsiella, nitrification or oxidation of ammonia to nitrite and nitrate by denitrifying bacteria, such as Nitrosospira, denitrification or reduction of nitrate ultimately to molecular nitrogen by denitrifying bacteria, such as Pseudomonas, dissimilatory nitrate reduction from nitrate to ammonia by many bacteria including Enterobacteria, and annamox or anaerobic ammonium oxidation for conversion of nitrite and ammonium ion directly to molecular nitrogen by certain Planctomycetota. In the nitrogen cycle, eukaryotes are involved only in the energy-consuming assimilatory nitrate reduction. More details of organism groups responsible for each transformation step can be viewed from Taxonomy mapping.
